AGORA2 Staphylococcus aureus subsp aureus 65 1322: Fatty acid oxidation
Organism: Staphylococcus aureus subsp aureus 65 1322
9 reactions and 8 genes.

1. acetyl-CoA C-acyltransferase (butanoyl-CoA) (r), EC 2.3.1.16
   Acetyl-CoA + Butanoyl-CoA ⇌ 3-Oxohexanoyl-CoA + CoA  (cytosol)
   Genes: (SABG_RS10595 or SABG_RS11550 or SABG_RS09960) or (SABG_RS11550 or SABG_RS10595)

2. acetyl-CoA C-acyltransferase (hexanoyl-CoA) (r), EC 2.3.1.16
   Acetyl-CoA + Hexanoyl-CoA (n-C6:0CoA) ⇌ 3-Oxooctanoyl-CoA + CoA  (cytosol)
   Genes: SABG_RS11550 or SABG_RS10595 or SABG_RS09960

3. acetyl-CoA C-acyltransferase (octanoyl-CoA) (r), EC 2.3.1.16
   Acetyl-CoA + Octanoyl-CoA (n-C8:0CoA) ⇌ 3-Oxodecanoyl-CoA + CoA  (cytosol)
   Genes: SABG_RS09960 or SABG_RS11550 or SABG_RS10595

4. acetyl-CoA C-acyltransferase (decanoyl-CoA) (r), EC 2.3.1.16
   Acetyl-CoA + Decanoyl-CoA (n-C10:0CoA) ⇌ 3-Oxododecanoyl-CoA + CoA  (cytosol)
   Genes: SABG_RS09960 or SABG_RS10595 or SABG_RS11550

5. acetyl-CoA C-acyltransferase (dodecanoyl-CoA) (r), EC 2.3.1.16
   Acetyl-CoA + Dodecanoyl-CoA (n-C12:0CoA) ⇌ 3-Oxotetradecanoyl-CoA + CoA  (cytosol)
   Genes: SABG_RS09960 or SABG_RS11550 or SABG_RS10595

6. acetyl-CoA C-acyltransferase (tetradecanoyl-CoA) (r), EC 2.3.1.16
   Acetyl-CoA + Tetradecanoyl-CoA (n-C14:0CoA) ⇌ 3-oxopalmitoyl-CoA(4-) + CoA  (cytosol)
   Genes: SABG_RS11550 or SABG_RS10595 or SABG_RS09960

7. Acetyl Coenzyme A Carboxylase, EC 6.4.1.2
   Acetyl-CoA + ATP + Bicarbonate → ADP + H+ + Malonyl-CoA + phosphate  (cytosol)
   Genes: SABG_RS16595 or SABG_RS16600

8. Malonyl Coenzyme A-Acp Transacylase, EC 2.3.1.85
   acyl carrier protein + Malonyl-CoA ⇌ CoA + Malonyl-[acyl-carrier protein]  (cytosol)
   Genes: SABG_RS14425

9. Acetyl Coenzyme A Acp Transacylase, EC 2.3.1.38
   acyl carrier protein + Acetyl-CoA ⇌ Acetyl-ACP + CoA  (cytosol)
   Genes: SABG_RS13220 and SABG_RS13215